Linoleic acid metabolism in Escherichia coli P12b
Subsystem of Path2Models BMID000000142468, a genome-scale metabolic model of Escherichia coli P12b. It holds 1 reaction and 1 gene.
The model assigns no subsystems; reactions are grouped by the KEGG pathway of their KEGG reaction, so a group may be only a fragment of its pathway. Arrows are two-way because the pipeline did not curate directions.

1. Phosphatidylcholine 2-acylhydrolase, EC 3.1.1.4
   linoleate + 1-acylglycerophosphocholine <=> a 1,2-diacyl-sn-glycero-3-phosphocholine + H2O  (intracellular)
   Genes: P12B_c3945